A KEGG organism pathway
Organism: Bacillus subtilis PY79 (Prokaryotes > Bacteria > Bacilli > Bacillus)
Derived from the reference map by orthology, which does not show that the pathway is active here.
Only part of this genome's gene assignments is listed here.

[Reactions]
- 1-Hydroxymethylnaphthalene => 1-Naphthaldehyde. 1-Hydroxymethylnaphthalene + NAD+ <=> 1-Naphthaldehyde + NADH + H+ (R06917, EC 1.1.1.1). Catalysed by S-(hydroxymethyl)glutathione dehydrogenase / alcohol dehydrogenase: U712_13235.
- (2-Naphthyl)methanol => 2-Naphthaldehyde. (2-Naphthyl)methanol + NAD+ <=> 2-Naphthaldehyde + NADH + H+ (R06927, EC 1.1.1.1). Catalysed by S-(hydroxymethyl)glutathione dehydrogenase / alcohol dehydrogenase: U712_13235.

Name of this pathway: Naphthalene degradation - Bacillus subtilis PY79
KEGG pathway bsp00626
Class: Metabolism > Xenobiotics biodegradation and metabolism
